One subsystem of Genome-scale model of Yarrowia lipolytica W29 (Ampholyt/ppa-yli-comparison), a genome-scale metabolic model of Yarrowia lipolytica: 11 reactions.

reaction | equation | compartment | EC | gene rule | PMID
lignoceric acid transport, cell envelope-ER membrane | lignoceric acid_C24H48O2 [envelope] <-> lignoceric acid_C24H48O2 [ER-membrane] | several | - | - | -
cerotic acid transport, cell envelope-ER membrane | cerotic acid_C26H52O2 [envelope] <-> cerotic acid_C26H52O2 [ER-membrane] | several | - | - | -
zymosteryl palmitoleate transport, ER membrane-cell envelope | zymosteryl palmitoleate_C43H72O2 [ER-membrane] <-> zymosteryl palmitoleate_C43H72O2 [envelope] | several | - | - | -
zymosteryl oleate transport, ER membrane-cell envelope | zymosteryl oleate_C45H76O2 [ER-membrane] <-> zymosteryl oleate_C45H76O2 [envelope] | several | - | - | -
1-phosphatidyl-1D-myo-inositol transport, ER membrane-cell envelope | 1-phosphatidyl-1D-myo-inositol [ER-membrane] <-> 1-phosphatidyl-1D-myo-inositol [envelope] | several | - | - | -
phosphatidylcholine transport, ER membrane-cell envelope | phosphatidylcholine_C10H18NO8PR2 [ER-membrane] <-> phosphatidylcholine_C10H18NO8PR2 [envelope] | several | - | - | -
phosphatidylethanolamine transport, ER membrane-cell envelope | phosphatidylethanolamine_C7H12NO8PR2 [ER-membrane] <-> phosphatidylethanolamine_C7H12NO8PR2 [envelope] | several | - | - | -
phosphatidyl-L-serine transport, ER membrane-cell envelope | phosphatidyl-L-serine_C8H11NO10PR2 [ER-membrane] <-> phosphatidyl-L-serine_C8H11NO10PR2 [envelope] | several | - | - | -
phosphatidate transport, cell envelope-ER membrane | phosphatidate [envelope] <-> phosphatidate [ER-membrane] | several | - | - | -
1-phosphatidyl-1D-myo-inositol 4-phosphate transport, cell envelope-ER membrane | 1-phosphatidyl-1D-myo-inositol 4-phosphate [envelope] <-> 1-phosphatidyl-1D-myo-inositol 4-phosphate [ER-membrane] | several | - | - | -
1-phosphatidyl-1D-myo-inositol 4,5-bisphosphate transport, cell envelope-ER membrane | 1-phosphatidyl-1D-myo-inositol 4,5-bisphosphate [envelope] <-> 1-phosphatidyl-1D-myo-inositol 4,5-bisphosphate [ER-membrane] | several | - | - | -

Subsystem: Transport, ER membrane to cell envelope